One subsystem of 16bestgem Ectocarpus sp7, a genome-scale metabolic model of Ectocarpus: 6 reactions and 24 genes.

reaction | equation | compartment | EC | gene rule | PMID
(S)-Malate hydro-lyase | (S)-malate <-> fumarate + H2O | cytosol | - | (Ec_00_011370_1 and Ec_06_001140_2 and Ec_06_001140_1) or (Ec_05_006860_1) or (Ec_23_003460_1) or (Ec_25_001360_1) or (Ec_06_001140_2 and Ec_06_001140_1) | -
RXN-14971 | an electron-transfer quinone + succinate <-> an electron-transfer quinol + fumarate | cytosol | - | (Ec_07_007310_1) or (Ec_21_003470_1 and Ec_21_003470_2) or (Ec_05_003640_1) or (Ec_11_000360_1) or (Ec_27_006560_1) | -
IDH (ambiguous) | D-threo-isocitrate + NADP+ <-> 2-oxoglutarate + CO2 + NADPH | cytosol | - | Ec_11_003080_2 and Ec_11_003080_1 | -
(S)-malate:NAD+ oxidoreductase | (S)-malate + NAD+ <-> oxaloacetate + NADH + H+ | cytosol | - | (Ec_10_006200_1) or (Ec_19_003250_1) or (Ec_00_004290_1) or (Ec_04_006480_1) or (Ec_02_003100_1) or (Ec_10_001940_1) or (Ec_00_004290_1 and Ec_02_003100_1) | -
Citrate oxaloacetate-lyase ((pro-3S)-CH2COO- -> acetyl-CoA) | acetyl-CoA + H2O + oxaloacetate -> citrate + CoA + H+ | cytosol | - | (Ec_28_003080_1) or (Ec_01_009750_1) | -
Succinate:CoA ligase (ADP-forming) | succinate + CoA + ATP <-> succinyl-CoA + ADP + phosphate | cytosol | - | (Ec_10_000030_1) or (Ec_02_001020_1) | -

Genes: Ec_28_003080_1, Ec_01_009750_1, Ec_00_011370_1, Ec_06_001140_2, Ec_06_001140_1, Ec_05_006860_1, Ec_23_003460_1, Ec_25_001360_1, Ec_11_003080_2, Ec_11_003080_1, Ec_10_006200_1, Ec_19_003250_1, Ec_00_004290_1, Ec_04_006480_1, Ec_02_003100_1, Ec_10_001940_1, Ec_07_007310_1, Ec_21_003470_1, Ec_21_003470_2, Ec_05_003640_1, Ec_11_000360_1, Ec_27_006560_1, Ec_10_000030_1, Ec_02_001020_1

Subsystem: TCA cycle V (2-oxoglutarate synthase)